Pathway: Terpenoid backbone biosynthesis - Melissococcus plutonius DAT561
KEGG pathway mpx00900
Organism: Melissococcus plutonius DAT561 (Prokaryotes > Bacteria > Bacilli > Melissococcus)
Projected from a reference pathway through KEGG orthologs, so not all of it need apply to this organism.
Class: Metabolism > Metabolism of terpenoids and polyketides

Terpenoids, also known as isoprenoids, are a large class of natural products consisting of isoprene (C5) units. There are two biosynthetic pathways, the mevalonate pathway and the non-mevalonate pathway or the MEP/DOXP pathway, for the terpenoid building blocks: isopentenyl diphosphate (IPP) and dimethylallyl diphosphate (DMAPP). The action of prenyltransferases then generates higher-order building blocks: geranyl diphosphate (GPP), farsenyl diphosphate (FPP), and geranylgeranyl diphosphate (GGPP), which are the precursors of monoterpenoids (C10), sesquiterpenoids (C15), and diterpenoids (C20), respectively. Condensation of these building blocks gives rise to the precursors of sterols (C30) and carotenoids (C40). The MEP/DOXP pathway is absent in higher animals and fungi, but in green plants the MEP/DOXP and mevalonate pathways co-exist in separate cellular compartments. The MEP/DOXP pathway, operating in the plastids, is responsible for the formation of essential oil monoterpenes and linalyl acetate, some sesquiterpenes, diterpenes, and carotenoids and phytol. The mevalonate pathway, operating in the cytosol, gives rise to triterpenes, sterols, and most sesquiterpenes.

## C10-C20 isoprenoid biosynthesis, bacteria (module M00364, complete in this genome)
Step 1: Dimethylallyl diphosphate + Isopentenyl diphosphate => Geranyl diphosphate. Dimethylallyl diphosphate + Isopentenyl diphosphate <=> Diphosphate + Geranyl diphosphate (R01658, EC 2.5.1.1). Catalysed by geranylgeranyl diphosphate synthase, type II: MPD5_1175.
Step 2: Geranyl diphosphate + Isopentenyl diphosphate => trans,trans-Farnesyl diphosphate. Geranyl diphosphate + Isopentenyl diphosphate <=> Diphosphate + trans,trans-Farnesyl diphosphate (R02003, EC 2.5.1.10). Catalysed by geranylgeranyl diphosphate synthase, type II: MPD5_1175.
Step 3: trans,trans-Farnesyl diphosphate + Isopentenyl diphosphate => Geranylgeranyl diphosphate. trans,trans-Farnesyl diphosphate + Isopentenyl diphosphate <=> Diphosphate + Geranylgeranyl diphosphate (R02061, EC 2.5.1.29). Catalysed by geranylgeranyl diphosphate synthase, type II: MPD5_1175.

## C5 isoprenoid biosynthesis, mevalonate pathway (module M00095, partly present)
Step 1: Acetyl-CoA <=> Acetoacetyl-CoA. Reaction R00238. No gene is listed for this step.
Step 2: Acetoacetyl-CoA + Acetyl-CoA => (S)-3-Hydroxy-3-methylglutaryl-CoA. (S)-3-Hydroxy-3-methylglutaryl-CoA + CoA <=> Acetyl-CoA + H2O + Acetoacetyl-CoA (R01978, EC 2.3.3.10). Catalysed by hydroxymethylglutaryl-CoA synthase: MPD5_1719.
Step 3: (S)-3-Hydroxy-3-methylglutaryl-CoA => (R)-Mevalonate. Reaction R02082. No gene is listed for this step.
Step 4: (R)-Mevalonate => (R)-5-Phosphomevalonate. ATP + (R)-Mevalonate <=> ADP + (R)-5-Phosphomevalonate (R02245, EC 2.7.1.36). Catalysed by mevalonate kinase: MPD5_1230.
Step 5: (R)-5-Phosphomevalonate => (R)-5-Diphosphomevalonate. ATP + (R)-5-Phosphomevalonate <=> ADP + (R)-5-Diphosphomevalonate (R03245, EC 2.7.4.2). Catalysed by phosphomevalonate kinase: MPD5_1232.
Step 6: (R)-5-Diphosphomevalonate => Isopentenyl diphosphate. ATP + (R)-5-Diphosphomevalonate <=> ADP + Orthophosphate + Isopentenyl diphosphate + CO2 (R01121, EC 4.1.1.33). Catalysed by diphosphomevalonate decarboxylase: MPD5_1231.
Step 7: Isopentenyl diphosphate <=> Dimethylallyl diphosphate (R01123, EC 5.3.3.2). Catalysed by isopentenyl-diphosphate Delta-isomerase: MPD5_1234.

## Further reactions
* (S)-3-Hydroxy-3-methylglutaryl-CoA <=> (R)-Mevalonate. (R)-Mevalonate + CoA + 2 NAD+ <=> (S)-3-Hydroxy-3-methylglutaryl-CoA + 2 NADH + 2 H+ (R02081, EC 1.1.1.88). Catalysed by hydroxymethylglutaryl-CoA reductase: MPD5_1720.
* 2-C-Methyl-D-erythritol 4-phosphate => 4-(Cytidine 5'-diphospho)-2-C-methyl-D-erythritol. 2-C-Methyl-D-erythritol 4-phosphate + CTP <=> 4-(Cytidine 5'-diphospho)-2-C-methyl-D-erythritol + Diphosphate (R05633, EC 2.7.7.60). Catalysed by 2-C-methyl-D-erythritol 4-phosphate cytidylyltransferase: MPD5_1118.
* trans,trans-Farnesyl diphosphate => di-trans,poly-cis-Undecaprenyl diphosphate. trans,trans-Farnesyl diphosphate + 8 Isopentenyl diphosphate <=> di-trans,poly-cis-Undecaprenyl diphosphate + 8 Diphosphate (R06447, EC 2.5.1.31). Catalysed by undecaprenyl diphosphate synthase: MPD5_0739.

## Compounds on the reference map, across all species
Pyruvate; Acetyl-CoA; D-Glyceraldehyde 3-phosphate; Isopentenyl diphosphate; Dimethylallyl diphosphate; Acetoacetyl-CoA; Geranyl diphosphate; Geranylgeranyl diphosphate; (S)-3-Hydroxy-3-methylglutaryl-CoA; (R)-Mevalonate; trans,trans-Farnesyl diphosphate; (R)-5-Phosphomevalonate; (2E,6E)-Farnesol; (R)-5-Diphosphomevalonate; all-trans-Hexaprenyl diphosphate; cis-1,4-Polyisoprene; 2-trans,6-trans-Farnesal; all-trans-Nonaprenyl diphosphate; all-trans-Octaprenyl diphosphate; all-trans-Heptaprenyl diphosphate; Protein C-terminal S-farnesyl-L-cysteine; di-trans,poly-cis-Undecaprenyl diphosphate; Protein C-terminal S-farnesyl-L-cysteine methyl ester; Phytyl diphosphate; ditrans,polycis-Polyprenyl diphosphate; Polyprenol; 2-C-Methyl-D-erythritol 4-phosphate; 4-(Cytidine 5'-diphospho)-2-C-methyl-D-erythritol; 2-Phospho-4-(cytidine 5'-diphospho)-2-C-methyl-D-erythritol; 1-Deoxy-D-xylulose 5-phosphate; 2-C-Methyl-D-erythritol 2,4-cyclodiphosphate; 1-Hydroxy-2-methyl-2-butenyl 4-diphosphate; Isoprene; 2-cis,6-trans-Farnesyl diphosphate; all-trans-Decaprenyl diphosphate; trans,octacis-Decaprenyl diphosphate; Farnesylcysteine; 2-cis,6-cis-Farnesyl diphosphate; tritrans,heptacis-Undecaprenyl diphosphate; trans,polycis-Polyprenyl diphosphate; S-Farnesyl protein; trans,trans-Farnesyl phosphate; Isopentenyl phosphate; (R)-Mevalonate 3-phosphate; (R)-Mevalonate 3,5-bisphosphate; trans-Anhydromevalonate 5-phosphate

## Modules complete in this genome
* C10-C20 isoprenoid biosynthesis, bacteria (M00364)

## Related pathways
* Glycolysis / Gluconeogenesis; Cysteine and methionine metabolism
